Fatty Acid Degradation in Corynebacterium kroppenstedtii DSM 44385
Subsystem of KBase model GCF_000023145.1, a genome-scale metabolic model of Corynebacterium kroppenstedtii DSM 44385. It holds 6 reactions and 11 genes.
The model file names no subsystems; reactions are grouped by the subsystem or pathway that their identifiers have in BiGG, VMH, KEGG or MetaCyc, so a group may be only a fragment of its pathway.

reaction | equation | compartment | EC | gene rule | PMID
rxn01451_c0: (S)-3-Hydroxybutanoyl-CoA:NAD+ oxidoreductase | NAD + (S)-3-Hydroxybutyryl-CoA ⇌ NADH + H+ + Acetoacetyl-CoA | cytosol | 1.1.1.211, 1.1.1.35 | CKROP_RS09730 and CKROP_RS01255 and CKROP_RS06625 | -
rxn00178_c0: Acetyl-CoA:acetyl-CoA C-acetyltransferase | 2 Acetyl-CoA ⇌ CoA + Acetoacetyl-CoA | cytosol | 2.3.1.9 | (CKROP_RS02345 and CKROP_RS04020 and CKROP_RS01260) or (CKROP_RS02345 and CKROP_RS04020 and CKROP_RS01260 and CKROP_RS08255) | -
rxn10011_c0: acyl-CoA dehydrogenase (octanoyl-CoA) | NADH + H+ + (2E)-Octenoyl-CoA → NAD + Octanoyl-CoA | cytosol | - | CKROP_RS02825 | -
rxn10014_c0: acyl-CoA dehydrogenase (tetradecanoyl-CoA) | NADH + H+ + (2E)-Tetradecenoyl-CoA → NAD + Myristoyl-CoA | cytosol | - | CKROP_RS02825 | -
rxn02345_c0: (S)-3-Hydroxybutanoyl-CoA 3-epimerase | (S)-3-Hydroxybutyryl-CoA ⇌ (R)-3-Hydroxybutanoyl-CoA | cytosol | 5.1.2.3 | CKROP_RS01255 | -
rxn02167_c0: (S)-3-Hydroxybutanoyl-CoA hydro-lyase | (S)-3-Hydroxybutyryl-CoA ⇌ H2O + Crotonyl-CoA | cytosol | 4.2.1.-, 4.2.1.17, 4.2.1.55 | CKROP_RS02055 and CKROP_RS02215 and CKROP_RS02830 | -

Genes: CKROP_RS09730, CKROP_RS01255, CKROP_RS06625, CKROP_RS02345, CKROP_RS04020, CKROP_RS01260, CKROP_RS08255, CKROP_RS02825, CKROP_RS02055, CKROP_RS02215, CKROP_RS02830